Lysine biosynthesis in Ligilactobacillus acidipiscis DSM 15836
Subsystem of Lactobacillus acidipiscis DSM 15836 (Tjmoutinho/Lactobacillus), a genome-scale metabolic model of Ligilactobacillus acidipiscis DSM 15836. It holds 7 reactions and 4 genes.
The model file names no subsystems; reactions are grouped by the subsystem or pathway that their identifiers have in BiGG, VMH, KEGG or MetaCyc, so a group may be only a fragment of its pathway.

- H2O + N-acetyl-LL-2,6-diaminopimelate <-> Acetate + LL-2,6-Diaminopimelate in the cytosol. N6-Acetyl-LL-2,6-diaminoheptanedioate amidohydrolase (EC 3.5.1.47), encoded by 1423716_._3_._peg_._836.
- LL-2,6-Diaminopimelate <-> meso-2,6-Diaminopimelate in the cytosol. LL-2,6-Diaminoheptanedioate 2-epimerase (EC 5.1.1.7), encoded by 1423716_._3_._peg_._175.
- H+ + meso-2,6-Diaminopimelate <-> CO2 + L-Lysine in the cytosol. meso-2,6-diaminoheptanedioate carboxy-lyase (L-lysine-forming) (EC 4.1.1.20), encoded by 1423716_._3_._peg_._1383.
- ATP + meso-2,6-Diaminopimelate + UDP-N-acetylmuramoyl-L-alanyl-D-glutamate -> ADP + Phosphate + H+ + UDP-N-acetylmuramoyl-L-alanyl-D-gamma-glutamyl-meso-2-6-diaminopimelate in the cytosol. UDP-N-acetylmuramoyl-L-alanyl-D-glutamate:(L)-meso-2,6-diaminoheptanedioate gamma-ligase (ADP-forming) (EC 6.3.2.13), no gene assigned.
- ATP + Ala-Ala + UDP-N-acetylmuramoyl-L-alanyl-D-gamma-glutamyl-meso-2-6-diaminopimelate -> ADP + Phosphate + H+ + UDP-N-acetylmuramoyl-L-alanyl-D-glutamyl-6-carboxy-L-lysyl-D-alanyl- D-alanine in the cytosol. UDP-N-acetylmuramoyl-L-alanyl-D-glutamyl-meso-2,6-diaminoheptanedioate:D-alanyl-D-alanine ligase(ADP-forming) (EC 6.3.2.10, 6.3.2.15), no gene assigned.
- L-2-Amino-6-oxopimelate -> H2O + H+ + tetrahydrodipicolinate in the cytosol. rxn03012 (EC 3.5.99.-), no gene assigned.
- H2O + Acetyl-CoA + tetrahydrodipicolinate <-> CoA + L-2-Acetamido-6-oxopimelate in the cytosol. Acetyl-CoA:L-2,3,4,5-tetrahydrodipicolinate N2-acetyltransferase (EC 2.3.1.89), encoded by 1423716_._3_._peg_._837.

Genes: 1423716_._3_._peg_._837, 1423716_._3_._peg_._175, 1423716_._3_._peg_._836, 1423716_._3_._peg_._1383